Path2Models BMID000000140495: Reactions with no subsystem (part 2 of 4)
Organism: Synechococcus sp. (strain ATCC 27144 / PCC 6301 / SAUG 1402/1)
605 reactions and 340 genes.

148. MNXR63797_i, EC 2.3.1.41
   H(+) + a myristoyl-[acp] + malonyl-CoA <-> CoA + CO(2) + a 3-oxo-palmitoyl-[acp]  (intracellular)
   Genes: MetaCyc_GCDQ_104_MONOMER or MetaCyc_GCDQ_1008_MONOMER

149. MNXR37885_i, EC 2.3.1.41
   CO(2) + a 3-oxo-palmitoyl-[acp] + holo-[acyl-carrier protein] <-> a myristoyl-[acp] + a malonyl-[acp]  (intracellular)
   Genes: MetaCyc_GCDQ_104_MONOMER or MetaCyc_GCDQ_1008_MONOMER

150. MNXR64020_i, EC 2.3.1.41
   a cis-delta11-3-oxo-C30:1-[acp] + CO(2) + holo-[acyl-carrier protein] <-> a cis-delta9-C28:1-[acp] + a malonyl-[acp]  (intracellular)
   Genes: MetaCyc_GCDQ_104_MONOMER or MetaCyc_GCDQ_1008_MONOMER

151. MNXR64045_i, EC 2.3.1.41
   a cis-delta5-C24:1-[acp] + a malonyl-[acp] <-> a cis-delta7-3-oxo-C26:1-[acp] + CO(2) + holo-[acyl-carrier protein]  (intracellular)
   Genes: MetaCyc_GCDQ_104_MONOMER or MetaCyc_GCDQ_1008_MONOMER

152. MNXR64052_i, EC 1.1.1.100
   H(+) + a cis-delta7-3-oxo-C26:1-[acp] + NADPH <-> a cis-delta7-3-hydroxyC26:1-[acp] + NADP(+)  (intracellular)
   Genes: MetaCyc_GCDQ_32_MONOMER or MetaCyc_GCDQ_860_MONOMER

153. MNXR20967_i, EC 1.3.1.10
   H(+) + a trans-Δ3-cis-Δ7-tetradecenoyl-[acp] + NADPH <-> a cis-Δ7-tetradecenoyl-[acp] + NADP(+)  (intracellular)

154. MNXR37316_i, EC 2.3.1.41
   a 3-oxo-cis-Δ9-hexadecenoyl-[acp] + CO(2) + holo-[acyl-carrier protein] <-> a cis-Δ7-tetradecenoyl-[acp] + a malonyl-[acp]  (intracellular)

155. MNXR64034_i, EC 2.3.1.41
   a cis-delta11-C30:1-[acp] + a malonyl-[acp] <-> a cis-delta13-3-oxo-C32:1-[acp] + CO(2) + holo-[acyl-carrier protein]  (intracellular)
   Genes: MetaCyc_GCDQ_104_MONOMER or MetaCyc_GCDQ_1008_MONOMER

156. MNXR64039_i, EC 1.1.1.100
   H(+) + a cis-delta13-3-oxo-C32:1-[acp] + NADPH <-> a cis-delta13-3-hydroxyC32:1-[acp] + NADP(+)  (intracellular)
   Genes: MetaCyc_GCDQ_32_MONOMER or MetaCyc_GCDQ_860_MONOMER

157. MNXR20971_i, EC 1.3.1.10
   H(+) + a trans-Δ3-cis-Δ9-hexadecenoyl-[acp] + NADPH <-> NADP(+) + a palmitoleoyl-[acp]  (intracellular)

158. MNXR37888_i, EC 3.1.2.14
   H2O + a palmitoleoyl-[acp] <-> H(+) + holo-[acyl-carrier protein] + palmitoleate  (intracellular)

159. MNXR64047_i, EC 2.3.1.41
   a cis-delta13-C32:1-[acp] + a malonyl-[acp] <-> a cis-delta15-3-oxo-C34:1-[acp] + CO(2) + holo-[acyl-carrier protein]  (intracellular)
   Genes: MetaCyc_GCDQ_104_MONOMER or MetaCyc_GCDQ_1008_MONOMER

160. MNXR64051_i, EC 1.1.1.100
   H(+) + a cis-delta15-3-oxo-C34:1-[acp] + NADPH <-> a cis-delta15-3-hydroxyC34:1-[acp] + NADP(+)  (intracellular)
   Genes: MetaCyc_GCDQ_32_MONOMER or MetaCyc_GCDQ_860_MONOMER

161. Hg:NADP+ oxidoreductase, EC 1.16.1.1
   H(+) + mercury(0) + NADP(+) <-> Hg(2+) + NADPH  (intracellular)
   Genes: MetaCyc_GCDQ_440_MONOMER

162. MNXR17110_i, EC 1.-.-.-
   H(+) + GDP-4-dehydro-6-L-deoxygalactose + NADPH <-> GDP-beta-L-fucose(2-) + NADP(+)  (intracellular)
   Genes: MetaCyc_GCDQ_2446_MONOMER

163. MNXR23894_i
   H(+) + a cis-vaccen-2-enoyl-[acp] + NADPH <-> a cis-vaccenoyl-[acp] + NADP(+)  (intracellular)

164. MNXR37890_i, EC 3.1.2.14
   H(+) + cis-vaccenate + holo-[acyl-carrier protein] <-> a cis-vaccenoyl-[acp] + H2O  (intracellular)

165. S-(hydroxymethyl)glutathione:NADP+ oxidoreductase, EC 1.1.1.284
   H(+) + NADPH + S-formylglutathionate(1-) <-> S-(hydroxymethyl)glutathione(1-) + NADP(+)  (intracellular)
   Genes: MetaCyc_GCDQ_1083_MONOMER

166. NADPH:quinone oxidoreductase, EC 1.6.5.10, 1.6.5.2
   H(+) + a quinone + NADPH <-> a quinol + NADP(+)  (intracellular)
   Genes: MetaCyc_GCDQ_120_MONOMER or MetaCyc_GCDQ_145_MONOMER or MetaCyc_GCDQ_932_MONOMER or MetaCyc_GCDQ_1231_MONOMER or MetaCyc_GCDQ_2056_MONOMER or MetaCyc_GCDQ_2174_MONOMER or MetaCyc_GCDQ_2175_MONOMER or MetaCyc_GCDQ_2404_MONOMER

167. MNXR24265_i, EC 1.6.5.-
   3 H(+) + methyl-1,4-benzoquinone + NADPH <-> methyl-1,4-benzoquinol + NADP(+)  (intracellular)
   Genes: MetaCyc_GCDQ_120_MONOMER or MetaCyc_GCDQ_145_MONOMER or MetaCyc_GCDQ_1231_MONOMER or MetaCyc_GCDQ_2056_MONOMER or MetaCyc_GCDQ_2174_MONOMER or MetaCyc_GCDQ_2175_MONOMER or MetaCyc_GCDQ_2404_MONOMER

168. MNXR62516_i, EC 1.2.1.-
   H(+) + H(+) + apo-4'-lycopenoate + NADPH <-> apo-4'-lycopenal + H2O + NADP(+)  (intracellular)
   Genes: MetaCyc_GCDQ_1054_MONOMER

169. MNXR1262_i
   H(+) + cobalt-precorrin-6A + NADPH <-> cobalt-precorrin-6B + NADP(+)  (intracellular)
   Genes: MetaCyc_GCDQ_1509_MONOMER

170. MNXR17541_i, EC 2.1.1.-
   H(+) + S-adenosyl-L-homocysteine + cobalt-precorrin-7 <-> S-adenosyl-L-methionine + cobalt-precorrin-6B  (intracellular)
   Genes: MetaCyc_GCDQ_2300_MONOMER

171. S-adenosyl-L-methionine:tRNA 5-methylaminomethyl-2-thiouridine methyltransferase, EC 2.1.1.61
   H(+) + S-adenosyl-L-homocysteine + tRNA containing 5-methylaminomethyl-2-thiouridylate <-> S-adenosyl-L-methionine + a tRNA containing 5-aminomethyl-2-thiouridine  (intracellular)
   Genes: MetaCyc_GCDQ_2552_MONOMER

172. RXN-13726
   thiophenol + S-adenosyl-L-methionine <-> methylphenylsulfide: C7H8S + S-adenosyl-L-homocysteine  (intracellular)
   Genes: MetaCyc_GCDQ_1410_MONOMER or MetaCyc_GCDQ_1419_MONOMER

173. RXN-13727
   furfuryl thiol: C5H6OS + S-adenosyl-L-methionine <-> furfuryl methyl sulfide: C6H8OS + S-adenosyl-L-homocysteine + H(+)  (intracellular)
   Genes: MetaCyc_GCDQ_1410_MONOMER or MetaCyc_GCDQ_1419_MONOMER

174. RXN-13725
   thiobenzoate + S-adenosyl-L-methionine <-> methylthiobenzoate: C8H8OS + S-adenosyl-L-homocysteine + H(+)  (intracellular)
   Genes: MetaCyc_GCDQ_1410_MONOMER or MetaCyc_GCDQ_1419_MONOMER

175. MNXR38082_i, EC 2.1.1.9
   H(+) + S-adenosyl-L-homocysteine + a methyl thioether <-> S-adenosyl-L-methionine + holo-[acyl-carrier protein]  (intracellular)
   Genes: MetaCyc_GCDQ_1410_MONOMER or MetaCyc_GCDQ_1419_MONOMER

176. MNXR64038_i, EC 2.3.1.41
   a cis-docos-3-enoyl-[acp] + a malonyl-[acp] <-> a cis-delta5-3-oxo-C24:1-[acp] + CO(2) + holo-[acyl-carrier protein]  (intracellular)
   Genes: MetaCyc_GCDQ_104_MONOMER or MetaCyc_GCDQ_1008_MONOMER

177. MNXR64080_i, EC 1.1.1.100
   H(+) + a cis-delta5-3-oxo-C24:1-[acp] + NADPH <-> a cis-delta5-3-hydroxyC24:1-[acp] + NADP(+)  (intracellular)
   Genes: MetaCyc_GCDQ_32_MONOMER or MetaCyc_GCDQ_860_MONOMER

178. RXN-14023
   glycolaldehyde + H(+) + NADPH <-> ethylene glycol + NADP(+)  (intracellular)
   Genes: MetaCyc_GCDQ_1054_MONOMER

179. MNXR63718_i
   2 H(+) + 2 NADP(+) + 4 e(-) <-> 2 NADPH  (intracellular)
   Genes: MetaCyc_GCDQ_1010_MONOMER

180. L-serine:NADP+ 3-oxidoreductase, EC 1.1.1.276
   2 H(+) + L-3-oxoalaninate + NADPH <-> NADP(+) + L-serine  (intracellular)
   Genes: MetaCyc_GCDQ_2293_MONOMER

181. MNXR62701_i
   H(+) + NADPH + selenodiglutathione(2-) <-> H(+) + NADP(+) + glutathione + glutathioselenol(1-)  (intracellular)

182. MNXR20655_i, EC 1.8.4.-
   2 glutathione + an oxidized glutaredoxin <-> glutathione disulfide(2-) + a reduced glutaredoxin  (intracellular)

183. MNXR62674_i, EC 1.8.4.9
   3 H(+) + selenous acid + AMP + glutathione disulfide(2-) <-> 2 H(+) + adenosine 5'-phosphoselenate + 2 glutathione  (intracellular)

184. MNXR63158_i, EC 2.5.1.18
   glutathione + 4-hydroxynon-2-enal <-> 4-hydroxy-2-nonenal-glutathione conjugate  (intracellular)
   Genes: MetaCyc_GCDQ_301_MONOMER or MetaCyc_GCDQ_762_MONOMER or MetaCyc_GCDQ_1121_MONOMER or MetaCyc_GCDQ_2006_MONOMER

185. MNXR63159_i, EC 3.4.19.9
   H2O + 4-hydroxy-2-nonenal-glutathione conjugate <-> L-glutamate + 4-hydroxy-2-nonenal-[Cys-Gly] conjugate  (intracellular)

186. MNXR37935_i, EC 6.3.2.17
   a 5,10-methylene-tetrahydrofolate + ATP + L-glutamate <-> a 5,10-methylene-tetrahydrofolate + ADP + phosphate  (intracellular)
   Genes: MetaCyc_GCDQ_608_MONOMER

187. MNXR37110_i, EC 6.3.2.17
   ATP + an N10-formyl-tetrahydrofolate + L-glutamate <-> ADP + an N10-formyl-tetrahydrofolate + phosphate  (intracellular)
   Genes: MetaCyc_GCDQ_608_MONOMER

188. MNXR37108_i, EC 6.3.2.17
   a tetrahydrofolate-glutamate + ATP + L-glutamate <-> a tetrahydrofolate-glutamate + ADP + phosphate  (intracellular)
   Genes: MetaCyc_GCDQ_608_MONOMER

189. MNXR35949_i, EC 3.4.19.9
   H2O + a glutathione-toxin conjugate <-> a [Cys-Gly]-S-conjugate + L-glutamate  (intracellular)
   Genes: MetaCyc_GCDQ_1354_MONOMER

190. MNXR63614_i, EC 6.3.5.11
   2 H2O + 2 ATP + 2 L-glutamine zwitterion + cobyrinate <-> 3 H(+) + 2 ADP + 2 L-glutamate + 2 phosphate + cob(II)yrinic acid a,c diamide(4-)  (intracellular)
   Genes: MetaCyc_GCDQ_2295_MONOMER

191. MNXR62101_i, EC 1.16.8.1
   3 H(+) + flavin mononucleotide + 2 cob(I)yrinate a,c-diamide <-> FMNH2 + 2 cob(II)yrinic acid a,c diamide(4-)  (intracellular)

192. L-glutamate:ferredoxin oxidoreductase (deaminating), EC 1.4.7.1
   3 H(+) + NH4(+) + 2 reduced ferredoxin + 2-oxoglutarate <-> 2 oxidized ferredoxin + H2O + L-glutamate  (intracellular)
   Genes: MetaCyc_GCDQ_663_MONOMER

193. MNXR20437_i, EC 2.5.1.18
   glutathione + RX <-> HX + a glutathione-toxin conjugate  (intracellular)
   Genes: MetaCyc_GCDQ_301_MONOMER or MetaCyc_GCDQ_762_MONOMER or MetaCyc_GCDQ_1121_MONOMER or MetaCyc_GCDQ_2006_MONOMER

194. MNXR61974_i, EC 2.5.1.18
   H(+) + 2,4-dinitrophenyl-S-glutathione + Cl(-) <-> 1-chloro-2,4-dinitrobenzene + glutathione  (intracellular)
   Genes: MetaCyc_GCDQ_301_MONOMER or MetaCyc_GCDQ_762_MONOMER or MetaCyc_GCDQ_1121_MONOMER or MetaCyc_GCDQ_2006_MONOMER

195. S-(2-Hydroxyacyl)glutathione hydrolase, EC 3.1.2.6
   H2O + S-(2-hydroxyacyl)glutathione <-> glutathione + 2-hydroxy carboxylate  (intracellular)
   Genes: MetaCyc_GCDQ_157_MONOMER

196. NADPH:acceptor oxidoreductase, EC 1.6.99.1, 1.6.99.6
   H(+) + NADPH + an oxidized electron acceptor <-> AH2 + NADP(+)  (intracellular)
   Genes: MetaCyc_GCDQ_932_MONOMER

197. MNXR62188_i
   AH2 + 1'-hydroxy-γ-carotene <-> rhodopin + an oxidized electron acceptor  (intracellular)
   Genes: MetaCyc_GCDQ_892_MONOMER

198. NADH:acceptor oxidoreductase, EC 1.6.99.3, 1.6.99.5
   H(+) + NADH(2-) + an oxidized electron acceptor <-> AH2 + NAD(+)  (intracellular)
   Genes: MetaCyc_GCDQ_375_MONOMER or MetaCyc_GCDQ_1130_MONOMER or MetaCyc_GCDQ_1262_MONOMER or MetaCyc_GCDQ_2055_MONOMER

199. MNXR62055_i, EC 1.14.-.-
   H2O + 3-demethylubiquinol-8 + an oxidized electron acceptor <-> 5-methoxy-2-methyl-3-octaprenylhydroquinone + AH2 + dioxygen  (intracellular)
   Genes: MetaCyc_GCDQ_2092_MONOMER

200. MNXR36762_i, EC 2.1.1.201
   H(+) + 5-methoxy-2-methyl-3-octaprenylhydroquinone + S-adenosyl-L-homocysteine <-> S-adenosyl-L-methionine + 6-methoxy-2-octaprenylhydroquinone  (intracellular)
   Genes: MetaCyc_GCDQ_459_MONOMER

201. MNXR36761_i, EC 1.14.13.-
   H2O + NADP(+) + 6-methoxy-2-octaprenylhydroquinone <-> H(+) + 2-methoxy-6-(all-trans-octaprenyl)phenol + dioxygen + NADPH  (intracellular)
   Genes: MetaCyc_GCDQ_2092_MONOMER

202. MNXR22261_i, EC 1.4.3.19
   H(+) + 2-iminoacetate + hydrogen peroxide <-> glycine + dioxygen  (intracellular)
   Genes: MetaCyc_GCDQ_1744_MONOMER

203. MNXR63891_i, EC 4.1.2.5
   2-amino-3-hydroxybutanoic acid <-> glycine + acetaldehyde  (intracellular)
   Genes: MetaCyc_GCDQ_1258_MONOMER

204. MNXR1047_i, EC 1.11.1.6
   2 H2O + acetaldehyde <-> hydrogen peroxide + ethanol  (intracellular)
   Genes: MetaCyc_GCDQ_2487_MONOMER

205. MNXR23435_i, EC 3.1.3.1
   ethanol + phosphate <-> ethyl phosphate(2-) + H2O  (intracellular)
   Genes: MetaCyc_GCDQ_168_MONOMER

206. MNXR9226_i, EC 3.7.1.12
   H2O + cobalt-precorrin-5A <-> H(+) + cobalt-precorrin-5B + acetaldehyde  (intracellular)

207. MNXR9218_i, EC 2.1.1.195
   2 H(+) + S-adenosyl-L-homocysteine + cobalt-precorrin-6A <-> S-adenosyl-L-methionine + cobalt-precorrin-5B  (intracellular)
   Genes: MetaCyc_GCDQ_1350_MONOMER

208. MNXR710_i, EC 2.1.1.163
   H(+) + S-adenosyl-L-homocysteine + menaquinol-8 <-> S-adenosyl-L-methionine + 2-demethylmenaquinol-8  (intracellular)
   Genes: MetaCyc_GCDQ_459_MONOMER

209. MNXR55224_i, EC 2.5.1.74
   H(+) + 1,4-dihydroxy-2-naphthoate + all-trans-Octaprenyl diphosphate <-> diphosphate(3-) + CO(2) + 2-demethylmenaquinol-8  (intracellular)
   Genes: MetaCyc_GCDQ_195_MONOMER

210. MNXR63793_i, EC 2.3.1.41
   H(+) + a hexanoyl-[acp] + malonyl-CoA <-> CoA + CO(2) + a 3-oxo-octanoyl-[acp]  (intracellular)
   Genes: MetaCyc_GCDQ_104_MONOMER or MetaCyc_GCDQ_1008_MONOMER

211. MNXR37881_i, EC 2.3.1.41
   CO(2) + a 3-oxo-octanoyl-[acp] + holo-[acyl-carrier protein] <-> a malonyl-[acp] + a hexanoyl-[acp]  (intracellular)

212. MNXR37884_i, EC 2.3.1.41
   CO(2) + a 3-oxo-myristoyl-[acp] + holo-[acyl-carrier protein] <-> a dodecanoyl-[acp] + a malonyl-[acp]  (intracellular)

213. MNXR24531_i, EC 2.3.1.41
   CoA + CO(2) + a 3-oxo-behenoyl-[acp] <-> icosanoyl-CoA(4-) + a malonyl-[acp]  (intracellular)
   Genes: MetaCyc_GCDQ_104_MONOMER or MetaCyc_GCDQ_1008_MONOMER

214. MNXR47463_i, EC 2.3.1.41
   CO(2) + an acetoacetyl-[acp] + holo-[acyl-carrier protein] <-> acetyl-[acyl-carrier protein] + a malonyl-[acp]  (intracellular)

215. MNXR37883_i, EC 2.3.1.41
   CO(2) + a 3-oxo-dodecanoyl-[acp] + holo-[acyl-carrier protein] <-> a decanoyl-[acp] + a malonyl-[acp]  (intracellular)

216. MNXR63795_i, EC 2.3.1.41
   H(+) + a decanoyl-[acp] + malonyl-CoA <-> CoA + CO(2) + a 3-oxo-dodecanoyl-[acp]  (intracellular)
   Genes: MetaCyc_GCDQ_104_MONOMER or MetaCyc_GCDQ_1008_MONOMER

217. MNXR23874_i, EC 1.1.1.100
   H(+) + NADPH + a 3-oxo-dodecanoyl-[acp] <-> a (R)-3-hydroxydodecanoyl-[acp] + NADP(+)  (intracellular)
   Genes: MetaCyc_GCDQ_32_MONOMER or MetaCyc_GCDQ_860_MONOMER

218. MNXR23875_i, EC 4.2.1.59
   H2O + a trans dodec-2-enoyl-[acp] <-> a (R)-3-hydroxydodecanoyl-[acp]  (intracellular)

219. MNXR64079_i, EC 1.1.1.100
   H(+) + a cis,cis-delta17,29-3-oxo-C48:2-[acp] + NADPH <-> a cis,cis-delta17,29-3-hydroxyC48:2-[acp] + NADP(+)  (intracellular)
   Genes: MetaCyc_GCDQ_32_MONOMER or MetaCyc_GCDQ_860_MONOMER

220. MNXR64035_i, EC 1.1.1.100
   H(+) + a cis-delta9-3-oxo-C28:1-[acp] + NADPH <-> a cis-delta9-3-hydroxyC28:1-[acp] + NADP(+)  (intracellular)
   Genes: MetaCyc_GCDQ_32_MONOMER or MetaCyc_GCDQ_860_MONOMER

221. MNXR64021_i, EC 1.1.1.100
   H(+) + a cis-delta11-3-oxo-C30:1-[acp] + NADPH <-> a cis-delta11-3-hydroxyC30:1-[acp] + NADP(+)  (intracellular)
   Genes: MetaCyc_GCDQ_32_MONOMER or MetaCyc_GCDQ_860_MONOMER

222. MNXR23882_i, EC 1.1.1.100
   H(+) + NADPH + a 3-oxo-palmitoyl-[acp] <-> an (R)-3-hydroxypalmitoyl-[acp] + NADP(+)  (intracellular)
   Genes: MetaCyc_GCDQ_32_MONOMER or MetaCyc_GCDQ_860_MONOMER

223. MNXR20008_i, EC 4.2.1.59
   H2O + a trans hexadecenoyl-[acp] <-> an (R)-3-hydroxypalmitoyl-[acp]  (intracellular)

224. MNXR64043_i, EC 1.1.1.100
   H(+) + a cis-delta21-3-oxo-C40:1-[acp] + NADPH <-> a cis-delta21-3-hydroxyC40:1-[acp] + NADP(+)  (intracellular)
   Genes: MetaCyc_GCDQ_32_MONOMER or MetaCyc_GCDQ_860_MONOMER

225. MNXR64031_i, EC 1.1.1.100
   H(+) + a cis,cis-delta13,25-3-oxo-C44:2-[acp] + NADPH <-> a cis,cis-delta13,25-3-hydroxyC44:2-[acp] + NADP(+)  (intracellular)
   Genes: MetaCyc_GCDQ_32_MONOMER or MetaCyc_GCDQ_860_MONOMER

226. MNXR23892_i, EC 1.1.1.100
   H(+) + a 3-oxo-cis-vaccenoyl-[acp] + NADPH <-> a (R)-3-hydroxy-cis-vaccenoyl-[acp] + NADP(+)  (intracellular)
   Genes: MetaCyc_GCDQ_32_MONOMER or MetaCyc_GCDQ_860_MONOMER

227. MNXR23893_i, EC 4.2.1.59
   a (R)-3-hydroxy-cis-vaccenoyl-[acp] <-> a cis-vaccen-2-enoyl-[acp] + H2O  (intracellular)

228. MNXR20965_i, EC 1.1.1.100
   H(+) + a 3-oxo-cis-Δ7-tetradecenoyl-[acp] + NADPH <-> a 3R-hydroxy cis Δ7-tetradecenoyl-[acp] + NADP(+)  (intracellular)
   Genes: MetaCyc_GCDQ_32_MONOMER or MetaCyc_GCDQ_860_MONOMER

229. MNXR20966_i, EC 4.2.1.59
   a 3R-hydroxy cis Δ7-tetradecenoyl-[acp] <-> a trans-Δ3-cis-Δ7-tetradecenoyl-[acp] + H2O  (intracellular)

230. MNXR64085_i, EC 1.1.1.100
   H(+) + a cis,cis-delta11,29-3-oxo-C48:2-[acp] + NADPH <-> a cis,cis-delta11,29-3-hydroxy C48:2-[acp] + NADP(+)  (intracellular)
   Genes: MetaCyc_GCDQ_32_MONOMER or MetaCyc_GCDQ_860_MONOMER

231. MNXR64074_i, EC 1.1.1.100
   H(+) + a cis,cis-delta21,39-3-oxo-C58:2-[acp] + NADPH <-> a cis,cis-delta21,39-3-hydroxyC58:2-[acp] + NADP(+)  (intracellular)
   Genes: MetaCyc_GCDQ_32_MONOMER or MetaCyc_GCDQ_860_MONOMER

232. MNXR64040_i, EC 1.1.1.100
   H(+) + a cis,cis-delta7,19-3-oxo-C38:2-[acp] + NADPH <-> a cis,cis-delta7,19-3-hydroxyC38:2-[acp] + NADP(+)  (intracellular)
   Genes: MetaCyc_GCDQ_32_MONOMER or MetaCyc_GCDQ_860_MONOMER

233. MNXR21510_i, EC 1.1.1.100
   H(+) + a 3-oxo-pimelyl-[acp] methyl ester + NADPH <-> a 3R-hydroxypimelyl-[acp] methyl ester + NADP(+)  (intracellular)
   Genes: MetaCyc_GCDQ_32_MONOMER or MetaCyc_GCDQ_860_MONOMER

234. MNXR21511_i, EC 4.2.1.59
   a 3R-hydroxypimelyl-[acp] methyl ester <-> an enoylpimelyl-[acp] methyl ester + H2O  (intracellular)

235. MNXR64091_i, EC 1.1.1.100
   H(+) + a cis,cis-delta19,31-3-oxo-C50:2-[acp] + NADPH <-> a cis,cis-delta19,31-3-hydroxyC50:2-[acp] + NADP(+)  (intracellular)
   Genes: MetaCyc_GCDQ_32_MONOMER or MetaCyc_GCDQ_860_MONOMER

236. MNXR24442_i, EC 1.1.1.100
   NADPH + a 3-oxo-behenoyl-[acp] <-> NADP(+) + a (R)-3-hydroxybehenoyl-[acp]  (intracellular)
   Genes: MetaCyc_GCDQ_32_MONOMER or MetaCyc_GCDQ_860_MONOMER

237. MNXR64024_i, EC 1.1.1.100
   H(+) + a cis,cis-delta5,23-3-oxo-C42:2-[acp] + NADPH <-> a cis,cis-delta5,23-3-hydroxyC42:2-[acp] + NADP(+)  (intracellular)
   Genes: MetaCyc_GCDQ_32_MONOMER or MetaCyc_GCDQ_860_MONOMER

238. MNXR64017_i, EC 1.1.1.100
   H(+) + a cis,cis-delta15,33-3-oxo-C52:2-[acp] + NADPH <-> a cis,cis-delta15,33-3-hydroxy C52:2-[acp] + NADP(+)  (intracellular)
   Genes: MetaCyc_GCDQ_32_MONOMER or MetaCyc_GCDQ_860_MONOMER

239. MNXR23932_i, EC 1.1.1.100
   H(+) + a 3-oxo-stearoyl-[acp] + NADPH <-> a (R)-3-hydroxystearoyl-[acp] + NADP(+)  (intracellular)
   Genes: MetaCyc_GCDQ_32_MONOMER or MetaCyc_GCDQ_860_MONOMER

240. MNXR23933_i, EC 4.2.1.59
   a trans-octadec-2-enoyl-[acp] + H2O <-> a (R)-3-hydroxystearoyl-[acp]  (intracellular)

241. MNXR64056_i, EC 1.1.1.100
   H(+) + a cis,cis-delta7,25-3-oxo-C44:2-[acp] + NADPH <-> a cis,cis-delta7,25-3-hydroxyC44:2-[acp] + NADP(+)  (intracellular)
   Genes: MetaCyc_GCDQ_32_MONOMER or MetaCyc_GCDQ_860_MONOMER

242. MNXR62742_i, EC 1.1.1.100
   H(+) + NADPH + a 3-oxo-docosapentaenoyl [acp] <-> NADP(+) + 3R-hydroxy-docosapentaenoyl [acp]  (intracellular)
   Genes: MetaCyc_GCDQ_32_MONOMER or MetaCyc_GCDQ_860_MONOMER

243. MNXR20969_i, EC 1.1.1.100
   H(+) + a 3-oxo-cis-Δ9-hexadecenoyl-[acp] + NADPH <-> a 3R-hydroxy cis Δ9-hexadecenoyl-[acp] + NADP(+)  (intracellular)
   Genes: MetaCyc_GCDQ_32_MONOMER or MetaCyc_GCDQ_860_MONOMER

244. MNXR20970_i, EC 4.2.1.59
   a 3R-hydroxy cis Δ9-hexadecenoyl-[acp] <-> a trans-Δ3-cis-Δ9-hexadecenoyl-[acp] + H2O  (intracellular)

245. MNXR32099_i, EC 1.3.1.54
   H(+) + NADPH + precorrin-6A <-> NADP(+) + precorrin-6B  (intracellular)
   Genes: MetaCyc_GCDQ_1509_MONOMER

246. MNXR23864_i, EC 1.1.1.100
   H(+) + NADPH + a 3-oxo-hexanoyl-[acp] <-> an (R)-3-hydroxyhexanoyl-[acp] + NADP(+)  (intracellular)
   Genes: MetaCyc_GCDQ_32_MONOMER or MetaCyc_GCDQ_860_MONOMER

247. MNXR23865_i, EC 4.2.1.59
   H2O + a trans hex-2-enoyl-[acp] <-> an (R)-3-hydroxyhexanoyl-[acp]  (intracellular)

248. MNXR62733_i, EC 1.1.1.100
   H(+) + NADPH + 3-oxo-eicosatrienoyl-CoA <-> NADP(+) + 3-hydroxy-eicosatrienoyl-CoA  (intracellular)
   Genes: MetaCyc_GCDQ_32_MONOMER or MetaCyc_GCDQ_860_MONOMER

249. MNXR23861_i, EC 1.1.1.100
   H(+) + NADPH + an acetoacetyl-[acp] <-> NADP(+) + a (R)-3-hydroxybutanoyl-[acp]  (intracellular)
   Genes: MetaCyc_GCDQ_32_MONOMER or MetaCyc_GCDQ_860_MONOMER

250. MNXR20006_i, EC 4.2.1.59
   H2O + a crotonyl-[acp] <-> a (R)-3-hydroxybutanoyl-[acp]  (intracellular)

251. MNXR64075_i, EC 1.1.1.100
   H(+) + a cis,cis-delta11,23-3-oxo-C42:2-[acp] + NADPH <-> a cis,cis-delta11,23-3-hydroxyC42:2-[acp] + NADP(+)  (intracellular)
   Genes: MetaCyc_GCDQ_32_MONOMER or MetaCyc_GCDQ_860_MONOMER

252. MNXR3146_i, EC 1.1.1.86
   H(+) + (S)-2-hydroxy-2-ethyl-3-oxobutanoate + NADPH <-> (2R,3R)-2,3-dihydroxy-3-methylpentanoate + NADP(+)  (intracellular)
   Genes: MetaCyc_GCDQ_11_MONOMER

253. MNXR64058_i, EC 1.1.1.100
   H(+) + a cis,cis-delta5,17-3-oxo-C36:2-[acp] + NADPH <-> a cis,cis-delta5,17-3-hydroxyC36:2[acp] + NADP(+)  (intracellular)
   Genes: MetaCyc_GCDQ_32_MONOMER or MetaCyc_GCDQ_860_MONOMER

254. MNXR64025_i, EC 1.1.1.100
   H(+) + a cis,cis-delta17,35-3-oxo-C54:2-[acp] + NADPH <-> a cis,cis-delta17,35-3-hydroxyC54:2-[acp] + NADP(+)  (intracellular)
   Genes: MetaCyc_GCDQ_32_MONOMER or MetaCyc_GCDQ_860_MONOMER

255. MNXR23871_i, EC 1.1.1.100
   H(+) + NADPH + a 3-oxo-decanoyl-[acp] <-> NADP(+) + an (R)-3-hydroxydecanoyl-[acp]  (intracellular)
   Genes: MetaCyc_GCDQ_32_MONOMER or MetaCyc_GCDQ_860_MONOMER

256. MNXR20342_i, EC 4.2.1.59
   H2O + a trans-Δ2-decenoyl-[acp] <-> an (R)-3-hydroxydecanoyl-[acp]  (intracellular)

257. MNXR64037_i, EC 1.1.1.100
   H(+) + a cis,cis-delta9,21-3-oxo-C40:2-[acp] + NADPH <-> a cis,cis-delta9,21-3-hydroxyC40:2-[acp] + NADP(+)  (intracellular)
   Genes: MetaCyc_GCDQ_32_MONOMER or MetaCyc_GCDQ_860_MONOMER

258. MNXR23868_i, EC 1.1.1.100
   H(+) + NADPH + a 3-oxo-octanoyl-[acp] <-> a (R)-3-hydroxyoctanoyl-[acp] + NADP(+)  (intracellular)
   Genes: MetaCyc_GCDQ_32_MONOMER or MetaCyc_GCDQ_860_MONOMER

259. MNXR20007_i, EC 4.2.1.59
   H2O + a trans oct-2-enoyl-[acp] <-> a (R)-3-hydroxyoctanoyl-[acp]  (intracellular)

260. MNXR64011_i, EC 1.1.1.100
   H(+) + a cis,cis-delta13,31-3-oxo-C50:2-[acp] + NADPH <-> a cis,cis-delta13,31-3-hydroxy C50:2-[acp] + NADP(+)  (intracellular)
   Genes: MetaCyc_GCDQ_32_MONOMER or MetaCyc_GCDQ_860_MONOMER

261. MNXR24130_i, EC 1.1.1.100
   H(+) + a 3-oxo-cis-Δ5-dodecenoyl-[acp] + NADPH <-> a 3R-hydroxy cis Δ5-dodecenoyl-[acp] + NADP(+)  (intracellular)
   Genes: MetaCyc_GCDQ_32_MONOMER or MetaCyc_GCDQ_860_MONOMER

262. MNXR24131_i, EC 4.2.1.59
   a trans-Δ3-cis-Δ5-dodecenoyl-[acp] + H2O <-> a 3R-hydroxy cis Δ5-dodecenoyl-[acp]  (intracellular)

263. MNXR23878_i, EC 1.1.1.100
   H(+) + NADPH + a 3-oxo-myristoyl-[acp] <-> NADP(+) + an (3R)-3-hydroxymyristoyl-[acp]  (intracellular)
   Genes: MetaCyc_GCDQ_32_MONOMER or MetaCyc_GCDQ_860_MONOMER

264. MNXR23879_i, EC 4.2.1.59
   H2O + a trans tetradec-2-enoyl-[acp] <-> an (3R)-3-hydroxymyristoyl-[acp]  (intracellular)
   Genes: MetaCyc_GCDQ_622_MONOMER

265. MNXR38095_i, EC 2.3.1.129
   UDP-N-acetyl-alpha-D-glucosamine(2-) + an (3R)-3-hydroxymyristoyl-[acp] <-> UDP-3-O-[(3R)-3-hydroxytetradecanoyl]-N-acetyl-alpha-D-glucosamine + holo-[acyl-carrier protein]  (intracellular)
   Genes: MetaCyc_GCDQ_1781_MONOMER or MetaCyc_GCDQ_621_MONOMER

266. MNXR64018_i, EC 2.3.1.41
   a cis-delta19-C38:1-[acp] + a malonyl-[acp] <-> a cis-delta21-3-oxo-C40:1-[acp] + CO(2) + holo-[acyl-carrier protein]  (intracellular)

267. RXN3O-1803
   a palmitoyl-[acp] + a malonyl-[acp] <-> a 3-oxo-stearoyl-[acp] + CO(2) + holo-[acyl-carrier protein]  (intracellular)

268. MNXR63788_i, EC 2.3.1.41
   H(+) + a palmitoyl-[acp] + malonyl-CoA <-> a 3-oxo-stearoyl-[acp] + CoA + CO(2)  (intracellular)
   Genes: MetaCyc_GCDQ_104_MONOMER or MetaCyc_GCDQ_1008_MONOMER

269. MNXR63796_i, EC 2.3.1.41
   H(+) + a dodecanoyl-[acp] + malonyl-CoA <-> CoA + CO(2) + a 3-oxo-myristoyl-[acp]  (intracellular)
   Genes: MetaCyc_GCDQ_104_MONOMER or MetaCyc_GCDQ_1008_MONOMER

270. MNXR63792_i, EC 2.3.1.41
   H(+) + a butyryl-[acp] + malonyl-CoA <-> CoA + CO(2) + a 3-oxo-hexanoyl-[acp]  (intracellular)
   Genes: MetaCyc_GCDQ_104_MONOMER or MetaCyc_GCDQ_1008_MONOMER

271. MNXR37880_i, EC 2.3.1.41
   CO(2) + a 3-oxo-hexanoyl-[acp] + holo-[acyl-carrier protein] <-> a butyryl-[acp] + a malonyl-[acp]  (intracellular)

272. MNXR23948_i, EC 1.3.1.9
   H(+) + NADH(2-) + a crotonyl-[acp] <-> a butyryl-[acp] + NAD(+)  (intracellular)
   Genes: MetaCyc_GCDQ_1408_MONOMER

273. RXN-13872
   NAD(+) <-> cyclic ADP-ribose: C15H20N5O13P2 + nicotinamide  (intracellular)

274. RXN-13873
   cyclic ADP-ribose: C15H20N5O13P2 + H2O <-> ADP-D-ribose + H(+)  (intracellular)

275. MNXR23934_i, EC 1.3.1.9
   H(+) + NADH(2-) + a trans-octadec-2-enoyl-[acp] <-> a stearoyl-[acp] + NAD(+)  (intracellular)
   Genes: MetaCyc_GCDQ_1408_MONOMER

276. MNXR63775_i, EC 3.1.2.14
   H2O + a stearoyl-[acp] <-> H(+) + stearate + holo-[acyl-carrier protein]  (intracellular)

277. MNXR64033_i, EC 2.3.1.41
   a cis-delta7-C26:1-[acp] + a malonyl-[acp] <-> a cis-delta9-3-oxo-C28:1-[acp] + CO(2) + holo-[acyl-carrier protein]  (intracellular)

278. MNXR37887_i, EC 3.1.2.14
   H2O + a palmitoyl-[acp] <-> H(+) + palmitate + holo-[acyl-carrier protein]  (intracellular)

279. MNXR37790_i
   a 3-oxo-petroslinoyl-[acp] + CO(2) + holo-[acyl-carrier protein] <-> a Δ4-hexadecenoyl-[acp] + a malonyl-[acp]  (intracellular)

280. MNXR37931_i
   a cis-Δ3-decenoyl-[acp] + a malonyl-[acp] <-> a 3-oxo-cis-Δ5-dodecenoyl-[acp] + CO(2) + holo-[acyl-carrier protein]  (intracellular)

281. MNXR36778_i, EC 2.3.1.179
   a 3-oxo-cis-vaccenoyl-[acp] + CO(2) + holo-[acyl-carrier protein] <-> a palmitoleoyl-[acp] + a malonyl-[acp]  (intracellular)

282. MNXR62388_i, EC 2.3.1.180
   a 3-oxo-glutaryl-[acp] methyl ester + CoA + CO(2) <-> a malonyl-[acp] + malonyl-CoA methyl ester  (intracellular)

283. MNXR62017_i, EC 2.3.1.39
   H(+) + holo-[acyl-carrier protein] + malonyl-CoA <-> CoA + a malonyl-[acp]  (intracellular)
   Genes: MetaCyc_GCDQ_103_MONOMER

284. MNXR62389_i, EC 2.1.1.197
   S-adenosyl-L-homocysteine + malonyl-CoA methyl ester <-> S-adenosyl-L-methionine + malonyl-CoA  (intracellular)

285. MNXR37817_i, EC 2.1.1.133
   S-adenosyl-L-homocysteine + cobalt-precorrin-5A <-> S-adenosyl-L-methionine + cobalt-precorrin-4  (intracellular)
   Genes: MetaCyc_GCDQ_327_MONOMER

286. MNXR37816_i, EC 2.1.1.131
   H(+) + S-adenosyl-L-methionine + cobalt-precorrin-3 <-> S-adenosyl-L-homocysteine + cobalt-precorrin-4  (intracellular)
   Genes: MetaCyc_GCDQ_2296_MONOMER

287. MNXR32316_i, EC 2.1.1.152
   H(+) + S-adenosyl-L-homocysteine + acetate + precorrin-6A <-> precorrin-5(8-) + S-adenosyl-L-methionine + H2O  (intracellular)

288. MNXR36765_i, EC 2.1.1.131
   2 H(+) + precorrin-4(8-) + S-adenosyl-L-homocysteine <-> S-adenosyl-L-methionine + precorrin-3B  (intracellular)
   Genes: MetaCyc_GCDQ_2296_MONOMER

289. MNXR9219_i, EC 2.1.1.196
   2 H(+) + S-adenosyl-L-methionine + cobalt-precorrin-7 <-> CO(2) + S-adenosyl-L-homocysteine + cobalt-precorrin-8x  (intracellular)
   Genes: MetaCyc_GCDQ_2300_MONOMER

290. MNXR37818_i
   cobalt-precorrin-8x <-> cobyrinate  (intracellular)
   Genes: MetaCyc_GCDQ_2298_MONOMER

291. MNXR37815_i, EC 2.1.1.151
   H(+) + S-adenosyl-L-homocysteine + cobalt-precorrin-3 <-> S-adenosyl-L-methionine + cobalt-precorrin-2  (intracellular)
   Genes: MetaCyc_GCDQ_2297_MONOMER

292. MNXR63613_i, EC 4.99.1.3
   4 H(+) + cobalt-precorrin-2 <-> precorrin-2(7-) + Co(2+)  (intracellular)

293. MNXR4115_i, EC 2.1.1.130
   H(+) + precorrin-3A(7-) + S-adenosyl-L-homocysteine <-> S-adenosyl-L-methionine + precorrin-2(7-)  (intracellular)
   Genes: MetaCyc_GCDQ_2297_MONOMER

294. MNXR6043_i, EC 2.1.1.107
   S-adenosyl-L-homocysteine + precorrin-2(7-) <-> S-adenosyl-L-methionine + precorrin-1(8-)  (intracellular)
   Genes: MetaCyc_GCDQ_1533_MONOMER

295. S-adenosyl-L-methionine:uroporphyrinogen-III C-methyltransferase, EC 2.1.1.107
   H(+) + S-adenosyl-L-homocysteine + precorrin-1(8-) <-> S-adenosyl-L-methionine + uroporphyrinogen III(8-)  (intracellular)
   Genes: MetaCyc_GCDQ_1533_MONOMER

296. MNXR49698_i, EC 2.1.1.-
   S-adenosyl-L-homocysteine + a methylated methyl acceptor <-> S-adenosyl-L-methionine + a demethylated methyl acceptor  (intracellular)

297. RXN-13824
   precorrin-6B + S-adenosyl-L-methionine <-> precorrin-7: C44H52N4O14 + S-adenosyl-L-homocysteine + CO(2) + 3 H(+)  (intracellular)
   Genes: MetaCyc_GCDQ_2300_MONOMER

298. RXN-13826
   precorrin-7: C44H52N4O14 + S-adenosyl-L-methionine <-> precorrin-8X(7-) + S-adenosyl-L-homocysteine + 2 H(+)  (intracellular)

299. MNXR5286_i, EC 2.1.1.107
   H(+) + 2 S-adenosyl-L-homocysteine + precorrin-2(7-) <-> 2 S-adenosyl-L-methionine + uroporphyrinogen III(8-)  (intracellular)
   Genes: MetaCyc_GCDQ_1533_MONOMER

300. MNXR57577_i, EC 4.1.99.17
   3 H(+) + 5'-deoxyadenosine + formate + L-methionine zwitterion + 4-amino-2-methyl-5-phosphonatomethylpyrimidine(2-) + carbon monoxide <-> S-adenosyl-L-methionine + 5-amino-1-(5-phosphonato-D-ribosyl)imidazol-3-ium  (intracellular)
   Genes: MetaCyc_GCDQ_462_MONOMER

301. MNXR1632_i, EC 2.1.1.64
   H(+) + S-adenosyl-L-homocysteine + ubiquinol-8 <-> S-adenosyl-L-methionine + 3-demethylubiquinol-8  (intracellular)

302. MNXR57541_i, EC 2.1.1.221
   H(+) + S-adenosyl-L-homocysteine + N1-methylguanine9 in tRNA <-> guanine9 in tRNA + S-adenosyl-L-methionine  (intracellular)
   Genes: MetaCyc_GCDQ_1915_MONOMER

303. MNXR57540_i, EC 2.1.1.228
   H(+) + S-adenosyl-L-homocysteine + N1-methylguanine37 in tRNA <-> guanine37 in tRNA + S-adenosyl-L-methionine  (intracellular)
   Genes: MetaCyc_GCDQ_1915_MONOMER

304. MNXR24845_i, EC 2.1.1.33
   S-adenosyl-L-homocysteine + N7-methylguanine46 in tRNA <-> guanine46 in tRNA + S-adenosyl-L-methionine  (intracellular)
   Genes: MetaCyc_GCDQ_1182_MONOMER